palmitate biosynthesis II (bacteria and plants) in Roseburia hominis
Subsystem of Generated by homology with MetaCyc database (JunGeng/Microbiota-D3), a genome-scale metabolic model of Roseburia hominis. It holds 9 reactions and 4 genes.

reaction | equation | compartment | EC | gene rule | PMID
(R)-3-hydroxypalmitoyl-[acyl-carrier-protein]:NADP+ oxidoreductase;(R)-3-hydroxypalmitoyl-[acp] reductase | 3-oxohexadecanoyl-acp + NADPH + H+ -> NADP+ + O-(S-3R-hydroxyhexadecanoylpantetheine-4'-phosphoryl)-L-serine residue | system | 2.3.1.86, 2.3.1.85, 1.1.1.100 | WP_014081024.1 | -
crotonyl-[acyl-carrier-protein] reductase (NADH);crotonyl-[acp] reductase | Crotonyl-ACPs + NADH + H+ -> Butyryl-ACP + NAD+ | system | 1.3.1.9 | WP_014080889.1 | -
(R)-3-hydroxyhexanoyl-[acyl-carrier-protein]:NADP+ oxidoreductase;(R)-3-hydroxyhexanoyl-[acp] reductase | 3-Oxohexanoyl-[acp] + NADPH + H+ -> NADP+ + D-3-Hydroxyhexanoyl-[acp] | system | 2.3.1.86, 2.3.1.85, 1.1.1.100 | WP_014081024.1 | -
acetoacetyl-[acp] reductase;acetoacyl-[acp] reductase;acetoacetyl-[acyl-carrier-protein]:NADPH+ oxidoreductase;acetoacetyl-[acyl-carrier protein] reductase;3-oxoacyl-[acyl-carrier-protein] reductase | Acetoacetyl-ACP + NADPH + H+ -> Beta-3-hydroxybutyryl-ACPs + NADP+ | system | 2.3.1.86, 2.3.1.85, 1.1.1.100 | WP_014080887.1 or WP_014081024.1 | -
(R)-3-hydroxydodecanoyl-[acp] reductase;(R)-3-hydroxydodecanoyl-[acyl-carrier-protein]:NADP+ oxidoreductase | 3-oxododecanoyl-acp + NADPH + H+ -> NADP+ + D-3-Hydroxydodecanoyl-[acp] | system | 2.3.1.86, 2.3.1.85, 1.1.1.100 | WP_014081024.1 | -
(R)-3-hydroxydecanoyl-[acp] reductase;(R)-3-hydroxydecanoyl-[acyl-carrier-protein]:NADP+ oxidoreductase | 3-oxodecanoyl-acp + NADPH + H+ -> (R)-3-Hydroxydecanoyl-[acyl-carrier protein] + NADP+ | system | 2.3.1.86, 2.3.1.85, 1.1.1.100 | WP_014081024.1 | -
(R)3-hydroxydecenoyl-[acp]-[acyl-carrier protein]hydro-lyase (trans-Delta2-decenoyl-[acyl-carrier-protein]-forming);(R)-3-hydroxydecanoyl-[acp] dehydratase;(3R)-3-hydroxydecanoyl-[acyl-carrier protein] dehydratase;3-hydroxydecanoyl-[acp] dehydrase;(3R)-3-hydroxydecanoyl-[acp] dehydratase;3-hydroxydecanoyl-[acyl-carrier-protein] dehydratase | (R)-3-Hydroxydecanoyl-[acyl-carrier protein] -> O-(S-2E-decenoylpantetheine-4'-phosphoryl)-L-serine residue + H2O | system | 2.3.1.86, 2.3.1.85, 4.2.1.59 | WP_014080885.1 | -
(R)-3-hydroxyoctanoyl-[acyl-carrier-protein]:NADP+ oxidoreductase;(R)-3-hydroxyoctanoyl-[acp] reductase | 3-oxooctanoyl-acp + NADPH + H+ -> 3-Hydroxy-octanoyl-ACPs + NADP+ | system | 2.3.1.86, 2.3.1.85, 1.1.1.100 | WP_014081024.1 | -
(R)-3-hydroxymyristoyl-[acp] reductase;(R)-3-hydroxymyristoyl-[acyl-carrier-protein]:NADP+ oxidoreductase | 3-oxotetradecanoyl-acp + NADPH + H+ -> NADP+ + HMA | system | 2.3.1.86, 2.3.1.85, 1.1.1.100 | WP_014081024.1 | -